One subsystem of bin17.mdl (vicru93/Community-scale-metabolic-modelling-in-AD), a genome-scale metabolic model of an organism or community that the file does not name: 18 reactions and 2 genes.
The model file names no subsystems; reactions are grouped by the subsystem or pathway that their identifiers have in BiGG, VMH, KEGG or MetaCyc, so a group may be only a fragment of its pathway.

1. ATP:cob(I)yrinic acid-a,c-diamide Cobeta-adenosyltransferase, EC 2.5.1.17
   ATP + H+ + Cob(I)yrinate diamide → Triphosphate + Adenosyl cobyrinate diamide  (cytosol)
   Genes: bin17.fa_assembly.RAST.CDS.41 and bin17.fa_assembly.RAST.CDS.41_mRNA
   Rhea 11531; KEGG R05220; MetaNetX MNXR134526, MNXR109401

2. [c0], EC 2.5.1.17
   2 ATP + Reduced-Flavoproteins + 2 Cbi(II) ⇌ 3 H+ + 2 Triphosphate + 2 Adenosyl cobinamide + Oxidized-Flavoproteins  (cytosol)
   Genes: bin17.fa_assembly.RAST.CDS.41 and bin17.fa_assembly.RAST.CDS.41_mRNA
   Rhea 14726; MetaNetX MNXR96465

3. ATP:cob(I)alamin Co-beta-adenosyltransferase, EC 2.5.1.17
   ATP + Cbl ⇌ Calomide + Triphosphate  (cytosol)
   Genes: bin17.fa_assembly.RAST.CDS.41 and bin17.fa_assembly.RAST.CDS.41_mRNA
   Rhea 28674; KEGG R01492; MetaNetX MNXR141889, MNXR126347

4. Adenosyl cobinamide kinase, EC 2.7.1.156
   ATP + Adenosyl cobinamide → Adenosyl cobinamide phosphate + ADP + H+  (cytosol)
   Rhea 15772, 15770; KEGG R05221; MetaNetX MNXR95465

5. Adenosyl cobinamide phosphate guanyltransferase, EC 2.7.7.62
   GTP + Adenosyl cobinamide phosphate → Adenosylcobinamide-GDP + PPi + H+  (cytosol)
   Rhea 22715; KEGG R05222; MetaNetX MNXR95216

6. Adenosylcobalamin 5'-phosphate synthase, EC 2.7.8.26
   alpha-Ribazole + Adenosylcobinamide-GDP → H+ + GMP + Calomide  (cytosol)
   Rhea 16052; KEGG R05223; MetaNetX MNXR125857

7. ATP:cobinamide Cobeta-adenosyltransferase, EC 2.5.1.17
   ATP + H+ + Cobinamide → Triphosphate + Adenosyl cobinamide  (cytosol)
   Genes: bin17.fa_assembly.RAST.CDS.41 and bin17.fa_assembly.RAST.CDS.41_mRNA
   Rhea 14728; KEGG R07268; MetaNetX MNXR110951, MNXR134792

8. 5-aminolevulinate hydro-lyase (adding 5-aminolevulinate and cyclizing; porphobilinogen-forming), EC 4.2.1.24
   2 5-Aminolevulinate → 2 H2O + H+ + Porphobilinogen  (cytosol)
   Rhea 24067; KEGG R00036; MetaNetX MNXR103095

9. porphobilinogen:(4-[2-carboxyethyl]-3-[carboxymethyl]pyrrol-2-yl)methyltransferase (hydrolysing), EC 4.3.1.8, 2.5.1.61
   4 Porphobilinogen + H2O → Hydroxymethylbilane + 4 NH3  (cytosol)
   Rhea 13188, 13186; KEGG R00084; MetaNetX MNXR100658

10. Hydroxymethylbilane hydro-lyase(cyclizing), EC 4.2.1.75
   Hydroxymethylbilane → UroporphyrinogenIII + H2O  (cytosol)
   Rhea 18968; KEGG R03165; MetaNetX MNXR105139

11. S-Adenosyl-L-methionine:uroporphyrin-III C-methyltransferase, EC 2.1.1.107
   2 S-Adenosyl-L-methionine + UroporphyrinogenIII → 2 S-Adenosyl-homocysteine + H+ + Precorrin 2  (cytosol)
   Rhea 32460, 32462; KEGG R03194; MetaNetX MNXR105137

12. S-Adenosyl-L-methionine:uroporphyrin-III C-methyltransferase, EC 1.3.1.76
   Precorrin 2 + NAD → Sirohydrochlorin + NADH + 2 H+  (cytosol)
   Rhea 15616; KEGG R03947; MetaNetX MNXR104373

13. S-Adenosyl-L-methionine:uroporphyrin-III C-methyltransferase, EC 4.99.1.4
   Sirohydrochlorin + Fe2+ → 2 H+ + Siroheme  (cytosol)
   Rhea 24363, 24361; KEGG R02864; MetaNetX MNXR104375

14. Uroporphyrinogen-III carboxy-lyase, EC 4.1.1.37
   4 H+ + UroporphyrinogenIII → 4 CO2 + CoproporphyrinogenIII  (cytosol)
   Rhea 19868, 19866; KEGG R03197; MetaNetX MNXR105140

15. coproporphyrinogen-III:S-adenosyl-L-methionine oxidoreductase(decarboxylating), EC 1.3.99.22, 1.3.98.3
   CoproporphyrinogenIII + 2 S-Adenosyl-L-methionine → 2 CO2 + 2 L-Methionine + ProtoporphyrinogenIX + 2 5'-Deoxyadenosine  (cytosol)
   Rhea 15428, 15426; KEGG R06895; MetaNetX MNXR96881

16. Nicotinate-nucleotide:dimethylbenzimidazole phospho-D-ribosyltransferase, EC 2.4.2.21
   Nicotinate ribonucleotide + Dimethylbenzimidazole → H+ + Niacin + alpha-Ribazole 5'-phosphate  (cytosol)
   Rhea 11197, 11199; KEGG R04148; MetaNetX MNXR139254, MNXR101979

17. alpha-ribazole 5-phosphate phosphatase, EC 3.1.3.73
   alpha-Ribazole 5'-phosphate + H2O → alpha-Ribazole + Phosphate  (cytosol)
   Rhea 24459, 30370; KEGG R04594; MetaNetX MNXR104116

18. protoheme ferro-lyase (protoporphyrin-forming), EC 4.99.1.1
   Protoporphyrin + Fe2+ → Heme + 2 H+  (cytosol)
   Rhea 22586, 22587; KEGG R00310; MetaNetX MNXR99471, MNXR138966

Subsystem: Porphyrin and chlorophyll metabolism